Fatty acid oxidation in an organism or community that the file does not name (part 2 of 3)
Subsystem of Skeletal Muscle ['T3(81363)'] (ACabbia/tissueModels-distance), a genome-scale metabolic model of an organism or community that the file does not name. It holds 437 reactions and 64 genes.
The model file names no subsystems; reactions are grouped by the subsystem or pathway that their identifiers have in BiGG, VMH, KEGG or MetaCyc, so a group may be only a fragment of its pathway.

165. reduction(C10:2-->C10:1)m
   (2-trans,4-cis)-deca-2,4-dienoyl-CoA + NADPH(4-) → trans-dec-3-enoyl-CoA(4-) + 3 H+ + NADP(3-)  (mitochondrion)
   Genes: HGNC:2753

166. fatty acid beta oxidation(C10:1-->C10:2)m
   cis-dec-4-enoyl-CoA + FAD → (2-trans,4-cis)-deca-2,4-dienoyl-CoA + FADH2(2-)  (mitochondrion)
   Genes: HGNC:119 or HGNC:89

167. isomerization trans(C12:2)m
   4 H+ + (3Z,6Z)-dodecadienoyl-CoA(4-) → (2-trans,6-cis)-dodeca-2,6-dienoyl-CoA  (mitochondrion)
   Genes: HGNC:2703

168. Beta oxidation of long chain fatty acid
   coenzyme A(4-) + FAD + H2O + gamma-linolenoyl-CoA(4-) + NAD(1-) → acetyl-CoA(4-) + C16:3 fatty acyl-coa, derived from C18:3 + FADH2(2-) + H+ + NADH(2-)  (mitochondrion)
   Genes: (HGNC:21497 and HGNC:4801 and HGNC:4803) or (HGNC:4801 and HGNC:4803 and HGNC:88) or (HGNC:4801 and HGNC:4803 and HGNC:89) or (HGNC:4801 and HGNC:4803 and HGNC:92)

169. Beta oxidation of long chain fatty acid
   C16:3 fatty acyl-coa, derived from C18:3 + coenzyme A(4-) + FAD + H2O + NAD(1-) + NADPH(4-) → acetyl-CoA(4-) + C14:2 fatty acyl-coa, derived from C18:3 + FADH2(2-) + NADH(2-) + NADP(3-)  (mitochondrion)
   Genes: (HGNC:14601 and HGNC:21497 and HGNC:2753 and HGNC:4801 and HGNC:4803) or (HGNC:14601 and HGNC:2753 and HGNC:4801 and HGNC:4803 and HGNC:88) or (HGNC:14601 and HGNC:2753 and HGNC:4801 and HGNC:4803 and HGNC:89) or (HGNC:14601 and HGNC:2753 and HGNC:4801 and HGNC:4803 and HGNC:92) or (HGNC:21497 and HGNC:2703 and HGNC:2753 and HGNC:4801 and HGNC:4803) or (HGNC:2703 and HGNC:2753 and HGNC:4801 and HGNC:4803 and HGNC:88) or (HGNC:2703 and HGNC:2753 and HGNC:4801 and HGNC:4803 and HGNC:89) or (HGNC:2703 and HGNC:2753 and HGNC:4801 and HGNC:4803 and HGNC:92)

170. Beta oxidation of long chain fatty acid
   C14:2 fatty acyl-coa, derived from C18:3 + coenzyme A(4-) + FAD + H2O + NAD(1-) → acetyl-CoA(4-) + C12:2 fatty acyl-coa, derived from C18:3 + FADH2(2-) + H+ + NADH(2-)  (mitochondrion)
   Genes: (HGNC:21497 and HGNC:4801 and HGNC:4803) or (HGNC:4801 and HGNC:4803 and HGNC:88) or (HGNC:4801 and HGNC:4803 and HGNC:89) or (HGNC:4801 and HGNC:4803 and HGNC:92)

171. Beta oxidation of long chain fatty acid
   C12:2 fatty acyl-coa, derived from C18:3 + coenzyme A(4-) + H2O + NAD(1-) → acetyl-CoA(4-) + cis-dec-4-enoyl-CoA + H+ + NADH(2-)  (mitochondrion)
   Genes: (HGNC:14601 and HGNC:4801 and HGNC:4803) or (HGNC:2703 and HGNC:4801 and HGNC:4803)

172. Beta oxidation of fatty acid
   cis-dec-4-enoyl-CoA + coenzyme A(4-) + FAD + H2O + NAD(1-) + NADPH(4-) → acetyl-CoA(4-) + FADH2(2-) + NADH(2-) + NADP(3-) + octanoyl-CoA(4-)  (mitochondrion)
   Genes: (HGNC:14601 and HGNC:2753 and HGNC:4801 and HGNC:4803 and HGNC:88) or (HGNC:14601 and HGNC:2753 and HGNC:4801 and HGNC:4803 and HGNC:89) or (HGNC:14601 and HGNC:2753 and HGNC:4801 and HGNC:4803 and HGNC:92) or (HGNC:2703 and HGNC:2753 and HGNC:4801 and HGNC:4803 and HGNC:88) or (HGNC:2703 and HGNC:2753 and HGNC:4801 and HGNC:4803 and HGNC:89) or (HGNC:2703 and HGNC:2753 and HGNC:4801 and HGNC:4803 and HGNC:92)

173. Beta oxidation of fatty acid
   coenzyme A(4-) + H2O + NAD(1-) + (5Z,8Z,11Z,14Z,17Z)-icosapentaenoyl-CoA(4-) → acetyl-CoA(4-) + H+ + NADH(2-) + (6Z,9Z,12Z,15Z)-octadecatetraenoyl-CoA(4-)  (mitochondrion)
   Genes: HGNC:89 or HGNC:90

174. fatty acid beta oxidation(C18:4-->C16:4)m
   coenzyme A(4-) + FAD + H2O + NAD(1-) + (6Z,9Z,12Z,15Z)-octadecatetraenoyl-CoA(4-) → 4,7,10,13-hexadecatetraenoylcoa + acetyl-CoA(4-) + FADH2(2-) + H+ + NADH(2-)  (mitochondrion)
   Genes: HGNC:4801 and HGNC:4803 and HGNC:92

175. fatty acid beta oxidation(C16:4-->C16:5)m
   4,7,10,13-hexadecatetraenoylcoa + FAD → FADH2(2-) + 2,4,7,10,13-hexadecapentenoylcoa  (mitochondrion)
   Genes: HGNC:92

176. fatty acid beta oxidation (C16:5-->C16:4)m
   H+ + 2,4,7,10,13-hexadecapentenoylcoa + NADPH(4-) → 3,7,10,13-hexadecatetraenoylcoa + NADP(3-)  (mitochondrion)
   Genes: HGNC:2753

177. isomerization(C16:4)m
   3,7,10,13-hexadecatetraenoylcoa → 2,7,10,13-hexadecatetraenoylcoa  (mitochondrion)
   Genes: HGNC:2703

178. fatty acid beta oxidation(C16:4-->C14:3)m
   2,7,10,13-hexadecatetraenoylcoa + coenzyme A(4-) + H2O + NAD(1-) → 5,8,11-tetradecatrienoylcoa + acetyl-CoA(4-) + H+ + NADH(2-)  (mitochondrion)
   Genes: HGNC:4801 and HGNC:4803

179. fatty acid beta oxidation(C14:3-->C12:3)m
   5,8,11-tetradecatrienoylcoa + coenzyme A(4-) + FAD + H2O + NAD(1-) → 3,6,9-dodecatrienoylcoa + acetyl-CoA(4-) + FADH2(2-) + H+ + NADH(2-)  (mitochondrion)
   Genes: HGNC:4801 and HGNC:4803 and HGNC:92

180. isomerization(C12:3)m
   3,6,9-dodecatrienoylcoa → 2,6,9-dodecatrienoylcoa  (mitochondrion)
   Genes: HGNC:2703

181. fatty acid beta oxidation(C12:3-->C10:2)m
   2,6,9-dodecatrienoylcoa + coenzyme A(4-) + H2O + NAD(1-) → acetyl-CoA(4-) + 4,7-decadienoylcoa + H+ + NADH(2-)  (mitochondrion)
   Genes: HGNC:3151 and HGNC:4799 and HGNC:83

182. fatty acid beta oxidation(C10:2-->C10:3)m
   4,7-decadienoylcoa + FAD → 2,4,7-decatrienoylcoa + FADH2(2-)  (mitochondrion)
   Genes: HGNC:89

183. fatty acid beta oxidation(C10:3-->C10:2)m
   2,4,7-decatrienoylcoa + H+ + NADPH(4-) → 3,7-decadienoylcoa + NADP(3-)  (mitochondrion)
   Genes: HGNC:2753

184. isomerization(C10:2)m
   3,7-decadienoylcoa → 2,7-decadienoylcoa  (mitochondrion)
   Genes: HGNC:2703

185. fatty acid beta oxidation(C10:2-->C8:1)m
   2,7-decadienoylcoa + coenzyme A(4-) + H2O + NAD(1-) → acetyl-CoA(4-) + H+ + NADH(2-) + 5-octenoylcoa  (mitochondrion)
   Genes: HGNC:3151 and HGNC:4799 and HGNC:83

186. fatty acid beta oxidation(C8:1-->C6:1)m
   coenzyme A(4-) + FAD + H2O + NAD(1-) + 5-octenoylcoa → acetyl-CoA(4-) + FADH2(2-) + H+ + 3-hexenoylcoa + NADH(2-)  (mitochondrion)
   Genes: HGNC:3151 and HGNC:4799 and HGNC:83 and HGNC:89

187. isomerization(C6:1)m
   4 H+ + 3-hexenoylcoa → trans-hex-2-enoyl-CoA  (mitochondrion)
   Genes: HGNC:2703

188. fatty acid beta oxidation(C6:1-->C4:0)m
   coenzyme A(4-) + H2O + trans-hex-2-enoyl-CoA + NAD(1-) → acetyl-CoA(4-) + butyryl-CoA(4-) + 5 H+ + NADH(2-)  (mitochondrion)
   Genes: HGNC:3151 and HGNC:4799 and HGNC:83

189. Beta oxidation of fatty acid
   coenzyme A(4-) + FAD + H2O + NAD(1-) + (6Z,9Z,12Z,15Z)-octadecatetraenoyl-CoA(4-) → acetyl-CoA(4-) + C16:4 fatty acyl-coa, derived from C18:4 + FADH2(2-) + H+ + NADH(2-)  (mitochondrion)
   Genes: (HGNC:21497 and HGNC:4801 and HGNC:4803) or (HGNC:4801 and HGNC:4803 and HGNC:88) or (HGNC:4801 and HGNC:4803 and HGNC:89) or (HGNC:4801 and HGNC:4803 and HGNC:92)

190. Beta oxidation of fatty acid
   C16:4 fatty acyl-coa, derived from C18:4 + coenzyme A(4-) + FAD + H2O + NAD(1-) + NADPH(4-) → acetyl-CoA(4-) + C14:3 fatty acyl-coa, derived from C18:3 + FADH2(2-) + NADH(2-) + NADP(3-)  (mitochondrion)
   Genes: (HGNC:14601 and HGNC:21497 and HGNC:2753 and HGNC:4801 and HGNC:4803) or (HGNC:14601 and HGNC:2753 and HGNC:4801 and HGNC:4803 and HGNC:88) or (HGNC:14601 and HGNC:2753 and HGNC:4801 and HGNC:4803 and HGNC:89) or (HGNC:14601 and HGNC:2753 and HGNC:4801 and HGNC:4803 and HGNC:92) or (HGNC:21497 and HGNC:2703 and HGNC:2753 and HGNC:4801 and HGNC:4803) or (HGNC:2703 and HGNC:2753 and HGNC:4801 and HGNC:4803 and HGNC:88) or (HGNC:2703 and HGNC:2753 and HGNC:4801 and HGNC:4803 and HGNC:89) or (HGNC:2703 and HGNC:2753 and HGNC:4801 and HGNC:4803 and HGNC:92)

191. Beta oxidation of fatty acid
   C14:3 fatty acyl-coa, derived from C18:3 + coenzyme A(4-) + FAD + H2O + NAD(1-) → acetyl-CoA(4-) + C12:3 fatty acyl-coa, derived from C18:3 + FADH2(2-) + H+ + NADH(2-)  (mitochondrion)
   Genes: (HGNC:21497 and HGNC:4801 and HGNC:4803) or (HGNC:4801 and HGNC:4803 and HGNC:88) or (HGNC:4801 and HGNC:4803 and HGNC:89) or (HGNC:4801 and HGNC:4803 and HGNC:92)

192. Beta oxidation of fatty acid
   C12:3 fatty acyl-coa, derived from C18:3 + coenzyme A(4-) + H2O + NAD(1-) → acetyl-CoA(4-) + C10:2 fatty acyl-coa, derived from C18:3 + H+ + NADH(2-)  (mitochondrion)
   Genes: (HGNC:14601 and HGNC:4801 and HGNC:4803) or (HGNC:2703 and HGNC:4801 and HGNC:4803)

193. Beta oxidation of fatty acid
   C10:2 fatty acyl-coa, derived from C18:3 + coenzyme A(4-) + FAD + H2O + NAD(1-) + NADPH(4-) → acetyl-CoA(4-) + cis-3-octenoyl-CoA(4-) + FADH2(2-) + NADH(2-) + NADP(3-)  (mitochondrion)
   Genes: (HGNC:14601 and HGNC:2753 and HGNC:4801 and HGNC:4803 and HGNC:88) or (HGNC:14601 and HGNC:2753 and HGNC:4801 and HGNC:4803 and HGNC:89) or (HGNC:14601 and HGNC:2753 and HGNC:4801 and HGNC:4803 and HGNC:92) or (HGNC:2703 and HGNC:2753 and HGNC:4801 and HGNC:4803 and HGNC:88) or (HGNC:2703 and HGNC:2753 and HGNC:4801 and HGNC:4803 and HGNC:89) or (HGNC:2703 and HGNC:2753 and HGNC:4801 and HGNC:4803 and HGNC:92)

194. Beta oxidation of fatty acid
   cis-3-octenoyl-CoA(4-) + coenzyme A(4-) + FAD + H2O + NAD(1-) → acetyl-CoA(4-) + (Z)-hex-3-enoyl-CoA(4-) + FADH2(2-) + H+ + NADH(2-)  (mitochondrion)
   Genes: (HGNC:4801 and HGNC:4803 and HGNC:88) or (HGNC:4801 and HGNC:4803 and HGNC:89)

195. Beta oxidation of fatty acid
   (Z)-hex-3-enoyl-CoA(4-) + coenzyme A(4-) + H2O + NAD(1-) → acetyl-CoA(4-) + butyryl-CoA(4-) + H+ + NADH(2-)  (mitochondrion)
   Genes: (HGNC:14601 and HGNC:4801 and HGNC:4803) or (HGNC:2703 and HGNC:4801 and HGNC:4803)

196. Beta oxidation of long chain fatty acid
   (7Z,10Z,13Z,16Z)-docosatetraenoyl-CoA(4-) + coenzyme A(4-) + FAD + H2O + NAD(1-) → acetyl-CoA(4-) + arachidonoyl-CoA(4-) + FADH2(2-) + H+ + NADH(2-)  (mitochondrion)
   Genes: (HGNC:21497 and HGNC:4801 and HGNC:4803) or (HGNC:30211 and HGNC:4801 and HGNC:4803) or (HGNC:4801 and HGNC:4803 and HGNC:88) or (HGNC:4801 and HGNC:4803 and HGNC:92)

197. Beta oxidation of long chain fatty acid
   arachidonoyl-CoA(4-) + coenzyme A(4-) + FAD + H2O + NAD(1-) → acetyl-CoA(4-) + C18:4 fatty acyl-coa + FADH2(2-) + H+ + NADH(2-)  (mitochondrion)
   Genes: (HGNC:21497 and HGNC:4801 and HGNC:4803) or (HGNC:30211 and HGNC:4801 and HGNC:4803) or (HGNC:4801 and HGNC:4803 and HGNC:88) or (HGNC:4801 and HGNC:4803 and HGNC:92)

198. Beta oxidation of long chain fatty acid
   C18:4 fatty acyl-coa + coenzyme A(4-) + H2O + NAD(1-) → acetyl-CoA(4-) + C16:3 fatty acyl-coa, derived from C18:3 + H+ + NADH(2-)  (mitochondrion)
   Genes: (HGNC:14601 and HGNC:4801 and HGNC:4803) or (HGNC:2703 and HGNC:4801 and HGNC:4803)

199. Beta oxidation of fatty acid
   2 coenzyme A(4-) + docosa-4,7,10,13,16-pentaenoyl coenzyme A + 2 H2O + 2 NAD(1-) → 2 acetyl-CoA(4-) + 2 H+ + gamma-linolenoyl-CoA(4-) + 2 NADH(2-)  (mitochondrion)
   Genes: HGNC:89 or HGNC:90

200. Beta oxidation of long chain fatty acid
   coenzyme A(4-) + docosa-4,7,10,13,16-pentaenoyl coenzyme A + H2O + NAD(1-) + dioxygen → acetyl-CoA(4-) + hydrogen peroxide + H+ + NADH(2-) + (5Z,8Z,11Z,14Z,17Z)-icosapentaenoyl-CoA(4-)  (mitochondrion)
   Genes: HGNC:89 or HGNC:90

201. fatty acid beta oxidation(C20:5-->C18:5)m
   coenzyme A(4-) + FAD + H2O + NAD(1-) + (5Z,8Z,11Z,14Z,17Z)-icosapentaenoyl-CoA(4-) → 3,6,9,12,15-octadecapentenoylcoa + acetyl-CoA(4-) + FADH2(2-) + H+ + NADH(2-)  (mitochondrion)
   Genes: HGNC:4801 and HGNC:4803 and HGNC:92

202. isomerization(C18:5)m
   3,6,9,12,15-octadecapentenoylcoa → 2,6,9,12,15-octadecapentenoylcoa  (mitochondrion)
   Genes: HGNC:2703

203. fatty acid beta oxidation(C18:5-->C16:4)m
   2,6,9,12,15-octadecapentenoylcoa + coenzyme A(4-) + H2O + NAD(1-) → 4,7,10,13-hexadecatetraenoylcoa + acetyl-CoA(4-) + H+ + NADH(2-)  (mitochondrion)
   Genes: HGNC:4801 and HGNC:4803 and HGNC:92

204. Beta oxidation of fatty acid
   coenzyme A(4-) + FAD + H2O + NAD(1-) + (5Z,8Z,11Z,14Z,17Z)-icosapentaenoyl-CoA(4-) → acetyl-CoA(4-) + C18:5 fatty acyl-coa, derived from C20:5 + FADH2(2-) + H+ + NADH(2-)  (mitochondrion)
   Genes: (HGNC:21497 and HGNC:4801 and HGNC:4803) or (HGNC:30211 and HGNC:4801 and HGNC:4803) or (HGNC:4801 and HGNC:4803 and HGNC:88) or (HGNC:4801 and HGNC:4803 and HGNC:92)

205. Beta oxidation of fatty acid
   C18:5 fatty acyl-coa, derived from C20:5 + coenzyme A(4-) + H2O + NAD(1-) → acetyl-CoA(4-) + C16:4 fatty acyl-coa, derived from C18:4 + H+ + NADH(2-)  (mitochondrion)
   Genes: (HGNC:14601 and HGNC:4801 and HGNC:4803) or (HGNC:2703 and HGNC:4801 and HGNC:4803)

206. Beta oxidation of long chain fatty acid
   docosahexaenoyl-CoA(4-) + coenzyme A(4-) + FAD + H2O + NAD(1-) + NADPH(4-) → acetyl-CoA(4-) + FADH2(2-) + NADH(2-) + NADP(3-) + (5Z,8Z,11Z,14Z,17Z)-icosapentaenoyl-CoA(4-)  (mitochondrion)
   Genes: (HGNC:14601 and HGNC:21497 and HGNC:2753 and HGNC:4801 and HGNC:4803) or (HGNC:14601 and HGNC:2753 and HGNC:30211 and HGNC:4801 and HGNC:4803) or (HGNC:14601 and HGNC:2753 and HGNC:4801 and HGNC:4803 and HGNC:88) or (HGNC:14601 and HGNC:2753 and HGNC:4801 and HGNC:4803 and HGNC:92) or (HGNC:21497 and HGNC:2703 and HGNC:2753 and HGNC:4801 and HGNC:4803) or (HGNC:2703 and HGNC:2753 and HGNC:30211 and HGNC:4801 and HGNC:4803) or (HGNC:2703 and HGNC:2753 and HGNC:4801 and HGNC:4803 and HGNC:88) or (HGNC:2703 and HGNC:2753 and HGNC:4801 and HGNC:4803 and HGNC:92)

207. Octanoyl-CoA:L-carnitine O-octanoyltransferase EC:2.3.1.137
   O-octanoyl-L-carnitine + coenzyme A(4-) → (R)-carnitine + octanoyl-CoA(4-)  (mitochondrion)

208. Hexanoyl-CoA:acetyl-CoA C-acyltransferase Fatty acid elongation in mitochondria / Fatty acid metabolism EC:2.3.1.16
   3-oxooctanoyl-CoA + coenzyme A(4-) → acetyl-CoA(4-) + 4 H+ + hexanoyl-CoA(4-)  (mitochondrion)
   Genes: (HGNC:4803 and HGNC:82) or (HGNC:4803 and HGNC:83)

209. hexanoyl(n-C6:0)-CoA transport
   hexanoyl-CoA(4-) [mitochondrion] → hexanoyl-CoA(4-) [cytoplasm]
   Genes: HGNC:2690

210. Beta oxidation of med/long chain fatty acid
   coenzyme A(4-) + FAD + H2O + hexanoyl-CoA(4-) + NAD(1-) → acetyl-CoA(4-) + butyryl-CoA(4-) + FADH2(2-) + H+ + NADH(2-)  (mitochondrion)
   Genes: (HGNC:4801 and HGNC:4803 and HGNC:88) or (HGNC:4801 and HGNC:4803 and HGNC:89) or (HGNC:4801 and HGNC:4803 and HGNC:90) or (HGNC:4801 and HGNC:4803 and HGNC:91)

211. fatty acid beta oxidation(C11-->C9)m
   coenzyme A(4-) + FAD + H2O + 3 H+ + NAD(1-) + undecanoylcoa → acetyl-CoA(4-) + FADH2(2-) + NADH(2-) + nonanoyl-CoA  (mitochondrion)
   Genes: HGNC:3151 and HGNC:4799 and HGNC:83 and HGNC:89

212. fatty acid beta oxidation(C9-->C7)m
   coenzyme A(4-) + FAD + H2O + NAD(1-) + nonanoyl-CoA → acetyl-CoA(4-) + FADH2(2-) + H+ + heptanoyl-CoA + NADH(2-)  (mitochondrion)
   Genes: HGNC:3151 and HGNC:4799 and HGNC:83 and HGNC:89

213. fatty acid beta oxidation(C7-->C5)m
   coenzyme A(4-) + FAD + H2O + heptanoyl-CoA + NAD(1-) → acetyl-CoA(4-) + FADH2(2-) + H+ + NADH(2-) + pentanoyl-CoA  (mitochondrion)
   Genes: HGNC:3151 and HGNC:4799 and HGNC:83 and HGNC:89

214. fatty acid beta oxidation(C5-->C3)m
   coenzyme A(4-) + FAD + H2O + NAD(1-) + pentanoyl-CoA → acetyl-CoA(4-) + FADH2(2-) + 5 H+ + NADH(2-) + propionyl-CoA(4-)  (mitochondrion)
   Genes: HGNC:3151 and HGNC:4799 and HGNC:83 and HGNC:90

215. fatty acid beta oxidation(C12:1-->C10:1)m
   coenzyme A(4-) + 5-dodecenoylcoa + FAD + H2O + NAD(1-) → acetyl-CoA(4-) + trans-dec-3-enoyl-CoA(4-) + FADH2(2-) + H+ + NADH(2-)  (mitochondrion)
   Genes: HGNC:3151 and HGNC:4799 and HGNC:83 and HGNC:89

216. fatty acid beta oxidation(C13-->C11)m
   coenzyme A(4-) + FAD + H2O + NAD(1-) + tridecanoylcoa → acetyl-CoA(4-) + FADH2(2-) + H+ + NADH(2-) + undecanoylcoa  (mitochondrion)
   Genes: HGNC:4801 and HGNC:4803 and HGNC:92

217. fatty acid beta oxidation(C14:1-->C12:1)m
   coenzyme A(4-) + FAD + H2O + NAD(1-) + 7-tetradecenoylcoa → acetyl-CoA(4-) + 5-dodecenoylcoa + FADH2(2-) + H+ + NADH(2-)  (mitochondrion)
   Genes: HGNC:4801 and HGNC:4803 and HGNC:92

218. fatty acid beta oxidation(C15-->C13)m
   coenzyme A(4-) + FAD + H2O + NAD(1-) + pentadecanoyl Coenzyme A → acetyl-CoA(4-) + FADH2(2-) + H+ + NADH(2-) + tridecanoylcoa  (mitochondrion)
   Genes: HGNC:4801 and HGNC:4803 and HGNC:92

219. fatty acid beta oxidation(C16:2-->C14:2)m
   coenzyme A(4-) + FAD + H2O + 7,10-hexadecadienoylcoa + NAD(1-) → acetyl-CoA(4-) + FADH2(2-) + H+ + NADH(2-) + (3E,5Z)-tetradecadienoyl-CoA(4-)  (mitochondrion)
   Genes: HGNC:4801 and HGNC:4803 and HGNC:92

220. fatty acid beta oxidation(C16:3-->C14:3)m
   coenzyme A(4-) + FAD + H2O + 7,10,13-hexadecatrienoylcoa + NAD(1-) → 5,8,11-tetradecatrienoylcoa + acetyl-CoA(4-) + FADH2(2-) + H+ + NADH(2-)  (mitochondrion)
   Genes: HGNC:4801 and HGNC:4803 and HGNC:92

221. fatty acid beta oxidation(C18:2-->C16:2)m
   coenzyme A(4-) + FAD + H2O + linoleoyl-CoA + NAD(1-) → acetyl-CoA(4-) + FADH2(2-) + H+ + 7,10-hexadecadienoylcoa + NADH(2-)  (mitochondrion)
   Genes: HGNC:4801 and HGNC:4803 and HGNC:92

222. fatty acid beta oxidation(C18:3-->C16:3)m
   coenzyme A(4-) + FAD + H2O + alpha-linolenoyl-CoA + NAD(1-) → acetyl-CoA(4-) + FADH2(2-) + H+ + 7,10,13-hexadecatrienoylcoa + NADH(2-)  (mitochondrion)
   Genes: HGNC:4801 and HGNC:4803 and HGNC:92

223. fatty acid beta oxidation (C18:4-->C16:3)m
   2,6,9,12-octadecatetraenoylcoa + coenzyme A(4-) + H2O + NAD(1-) → 4,7,10-hexadecatrienoylcoa + acetyl-CoA(4-) + H+ + NADH(2-)  (mitochondrion)
   Genes: HGNC:4801 and HGNC:4803

224. fatty acid beta oxidation(C20:4-->C18:4)m
   coenzyme A(4-) + 5,8,11,14-eicosatetraenoylcoa + FAD + H2O + NAD(1-) → 3,6,9,12-octadecatetraenoylcoa + acetyl-CoA(4-) + FADH2(2-) + H+ + NADH(2-)  (mitochondrion)
   Genes: HGNC:4801 and HGNC:4803 and HGNC:92

225. isomerization of (C18:4)m
   3,6,9,12-octadecatetraenoylcoa → 2,6,9,12-octadecatetraenoylcoa  (mitochondrion)
   Genes: HGNC:2703

226. fatty acid beta oxidation(C22:5-->C20:4)m
   2,7,10,13,16-docosapentenoylcoa + coenzyme A(4-) + H2O + NAD(1-) → acetyl-CoA(4-) + 5,8,11,14-eicosatetraenoylcoa + H+ + NADH(2-)  (mitochondrion)
   Genes: HGNC:4801 and HGNC:4803

227. fatty acid beta oxidation(C22:6-->C20:5)m
   2,7,10,13,16,19-docosahexenoylcoa + coenzyme A(4-) + H2O + NAD(1-) → acetyl-CoA(4-) + H+ + NADH(2-) + (5Z,8Z,11Z,14Z,17Z)-icosapentaenoyl-CoA(4-)  (mitochondrion)
   Genes: HGNC:4801 and HGNC:4803 and HGNC:92

228. fatty acid beta oxidation trans(C16:2-->C14:2)m
   coenzyme A(4-) + FAD + H2O + NAD(1-) + trans7,10-hexadecadienoylcoa → acetyl-CoA(4-) + FADH2(2-) + H+ + NADH(2-) + (3E,5Z)-tetradecadienoyl-CoA(4-)  (mitochondrion)
   Genes: HGNC:4801 and HGNC:4803 and HGNC:92

229. fatty acid beta oxidation trans(C18:2-->C16:2)m
   coenzyme A(4-) + FAD + H2O + linoelaidyl coenzyme A + NAD(1-) → acetyl-CoA(4-) + FADH2(2-) + H+ + NADH(2-) + trans7,10-hexadecadienoylcoa  (mitochondrion)
   Genes: HGNC:4801 and HGNC:4803 and HGNC:92

230. fatty acid beta oxidation(C16:2-->C16:2OH)m
   FAD + H2O + trans7,10-hexadecadienoylcoa → 3-hydroxy trans7,10-hexadecadienoylcoa + FADH2(2-)  (mitochondrion)
   Genes: HGNC:4801 and HGNC:92

231. transport of 3-hydroxy trans7,10-hexadecadienoylcoa from mitochondria into cytosol
   3-hydroxy trans7,10-hexadecadienoylcoa [mitochondrion] ⇌ 3-hydroxy trans7,10-hexadecadienoylcoa [cytoplasm]
   Genes: HGNC:2690

232. Beta oxidation of fatty acid
   C10:1 fatty acyl-coa, derived from C18:2 + coenzyme A(4-) + FAD + H2O + NAD(1-) + NADPH(4-) → acetyl-CoA(4-) + FADH2(2-) + NADH(2-) + NADP(3-) + octanoyl-CoA(4-)  (mitochondrion)
   Genes: (HGNC:14601 and HGNC:2753 and HGNC:4801 and HGNC:4803 and HGNC:88) or (HGNC:14601 and HGNC:2753 and HGNC:4801 and HGNC:4803 and HGNC:89) or (HGNC:14601 and HGNC:2753 and HGNC:4801 and HGNC:4803 and HGNC:92) or (HGNC:2703 and HGNC:2753 and HGNC:4801 and HGNC:4803 and HGNC:88) or (HGNC:2703 and HGNC:2753 and HGNC:4801 and HGNC:4803 and HGNC:89) or (HGNC:2703 and HGNC:2753 and HGNC:4801 and HGNC:4803 and HGNC:92)

233. (S)-Hydroxyoctanoyl-CoA hydro-lyase Fatty acid elongation in mitochondria / Fatty acid metabolism EC:4.2.1.17
   trans-oct-2-enoyl-CoA + H2O → (S)-3-hydroxyoctanoyl-CoA  (mitochondrion)
   Genes: HGNC:3151 and HGNC:3247 and HGNC:4801

234. (S)-Hydroxyoctanoyl-CoA:NAD+ oxidoreductase Fatty acid elongation in mitochondria / Fatty acid metabolism EC:1.1.1.211
   (S)-3-hydroxyoctanoyl-CoA + NAD(1-) → 3-oxooctanoyl-CoA + H+ + NADH(2-)  (mitochondrion)
   Genes: HGNC:4799 or (HGNC:4801 and HGNC:4803)

235. RE2999
   trans-2-cis,cis-5,8-tetradecatrienoyl-CoA ⇌ (3E,5Z,8Z)-tetradecatrienoyl-CoA  (mitochondrion)
   Genes: HGNC:14601 or HGNC:2703 or HGNC:3247

236. RE3000
   (3E,5Z,8Z)-tetradecatrienoyl-CoA ⇌ trans-2-cis,cis-4,8-tetradecatrienoyl-CoA  (mitochondrion)
   Genes: HGNC:3149

237. RE2998
   cis,cis-myristo-5,8-dienoyl-CoA + dioxygen → trans-2-cis,cis-5,8-tetradecatrienoyl-CoA + hydrogen peroxide  (mitochondrion)
   Genes: HGNC:119

238. RE2992
   3Z,7Z,10Z-hexadecatrienoyl-CoA ⇌ trans,cis,cis-2,7,10-hexadecatrienoyl-CoA  (mitochondrion)
   Genes: HGNC:14601 or HGNC:2703 or HGNC:3247

239. fatty acid beta oxidation(C14:1-->C14:1OH)m
   FAD + H2O + 7-tetradecenoylcoa → 3-hydroxy tetradecenoyl-7-coa + FADH2(2-)  (mitochondrion)
   Genes: HGNC:4801 and HGNC:92

240. transport of 3-hydroxytetradecenoyl coa from mitochondria into cytosol
   3-hydroxy tetradecenoyl-7-coa [mitochondrion] ⇌ 3-hydroxy tetradecenoyl-7-coa [cytoplasm]
   Genes: HGNC:2690

241. (5-Glutamyl)-peptide:amino-acid 5-glutamyltransferase Arachidonic acid metabolism EC:2.3.2.2, EC 3.4.19.14
   H2O + leukotriene C4(2-) ⇌ L-glutamate(1-) + leukotriene D4  (cytoplasm)
   Genes: HGNC:4250 or HGNC:4251 or HGNC:4260 or HGNC:26891 or HGNC:4259 or HGNC:16437 or HGNC:18596 or HGNC:33426

242. (S)-3-Hydroxyhexadecanoyl-CoA:NAD+ oxidoreductase Fatty acid elongation in mitochondria / Fatty acid metabolism EC:1.1.1.35 EC:1.1.1.211
   (S)-3-hydroxypalmitoyl-CoA(4-) + NAD(1-) → 3-oxopalmitoyl-CoA(4-) + H+ + NADH(2-)  (peroxisome)
   Genes: HGNC:3247 or HGNC:5213

243. RE0512
   (3S)-3-hydroxylinoleoyl-CoA + NAD(1-) ⇌ 3-oxolinoleoyl-CoA + H+ + NADH(2-)  (peroxisome)
   Genes: HGNC:3247 or HGNC:5213

244. RE1531
   3-oxolinoleoyl-CoA + coenzyme A(4-) ⇌ cis,cis-palmito-7,10-dienoyl-CoA + acetyl-CoA(4-)  (peroxisome)
   Genes: HGNC:82

245. RE1517
   cis,cis-palmito-7,10-dienoyl-CoA + FAD ⇌ trans,cis,cis-2,7,10-hexadecatrienoyl-CoA + FADH2(2-)  (peroxisome)

246. RE1522
   trans,cis,cis-2,7,10-hexadecatrienoyl-CoA + H2O ⇌ (3S)-3-hydroxy-cis,cis-palmito-7,10-dienoyl-CoA  (peroxisome)
   Genes: HGNC:3247

247. RE1525
   (3S)-3-hydroxy-cis,cis-palmito-7,10-dienoyl-CoA + NAD(1-) ⇌ 3-oxo-cis,cis-7,10-hexadecadienoyl-CoA + H+ + NADH(2-)  (peroxisome)
   Genes: HGNC:3247 or HGNC:5213

248. RE1532
   3-oxo-cis,cis-7,10-hexadecadienoyl-CoA + coenzyme A(4-) ⇌ cis,cis-myristo-5,8-dienoyl-CoA + acetyl-CoA(4-)  (peroxisome)
   Genes: HGNC:82

249. RE1518
   cis,cis-myristo-5,8-dienoyl-CoA + FAD ⇌ trans-2-cis,cis-5,8-tetradecatrienoyl-CoA + FADH2(2-)  (peroxisome)

250. RE1521
   trans-2-cis,cis-5,8-tetradecatrienoyl-CoA + H2O ⇌ 3(S)-hydroxy-5Z,8Z-tetradecadienoyl-CoA  (peroxisome)
   Genes: HGNC:3247

251. RE1526
   3(S)-hydroxy-5Z,8Z-tetradecadienoyl-CoA + NAD(1-) ⇌ 3-oxo-cis,cis-5,8-tetradecadienoyl-CoA + H+ + NADH(2-)  (peroxisome)
   Genes: HGNC:3247 or HGNC:5213

252. RE1533
   3-oxo-cis,cis-5,8-tetradecadienoyl-CoA + coenzyme A(4-) + 4 H+ ⇌ (3Z,6Z)-dodecadienoyl-CoA + acetyl-CoA(4-)  (peroxisome)
   Genes: HGNC:82

253. RE1573
   (3Z,6Z)-dodecadienoyl-CoA ⇌ (2-trans,6-cis)-dodeca-2,6-dienoyl-CoA  (peroxisome)
   Genes: HGNC:14601 or HGNC:5213

254. RE1520
   H2O + (2-trans,6-cis)-dodeca-2,6-dienoyl-CoA ⇌ (3S)-3-hydroxydodec-cis-6-enoyl-CoA + 4 H+  (peroxisome)
   Genes: HGNC:3247

255. RE1527
   (3S)-3-hydroxydodec-cis-6-enoyl-CoA + NAD(1-) ⇌ 3-oxolaur-6-cis-enoyl-CoA + H+ + NADH(2-)  (peroxisome)
   Genes: HGNC:3247 or HGNC:5213

256. RE1534
   3-oxolaur-6-cis-enoyl-CoA + coenzyme A(4-) + 4 H+ ⇌ acetyl-CoA(4-) + cis-dec-4-enoyl-CoA  (peroxisome)
   Genes: HGNC:82

257. RE2988
   3-oxo-dihomo-gama-linolenoyl-CoA + coenzyme A(4-) ⇌ acetyl-CoA(4-) + gamma-linolenoyl-CoA(4-)  (peroxisome)
   Genes: HGNC:82

258. RE2989
   3-oxo-6Z,9Z,12Z-octadecatrienoyl-CoA + coenzyme A(4-) ⇌ 4Z,7Z,10Z-hexadecatrienoyl-CoA + acetyl-CoA(4-)  (peroxisome)
   Genes: HGNC:82

259. RE2994
   4Z,7Z,10Z-hexadecatrienoyl-CoA + dioxygen → 2E,4Z,7Z,10Z-hexadecatetraenoyl-CoA + hydrogen peroxide  (peroxisome)
   Genes: HGNC:119 or HGNC:120 or HGNC:121

260. RE2993
   2E,4Z,7Z,10Z-hexadecatetraenoyl-CoA + H+ + NADPH(4-) ⇌ 3Z,7Z,10Z-hexadecatrienoyl-CoA + NADP(3-)  (peroxisome)
   Genes: HGNC:2754

261. RE2992
   3Z,7Z,10Z-hexadecatrienoyl-CoA ⇌ trans,cis,cis-2,7,10-hexadecatrienoyl-CoA  (peroxisome)
   Genes: HGNC:14601 or HGNC:3247

262. RE2996
   2-trans-cis,cis,cis,cis-4,8,11,14-eicosapentaenoyl-CoA + H+ + NADPH(4-) ⇌ trans-3-cis-8,11,14-eicosatetraenoyl-CoA + NADP(3-)  (peroxisome)
   Genes: HGNC:2754

263. RE3002
   trans-2-cis,cis,cis-8,11,14-eicosatetraenoyl-CoA ⇌ trans-3-cis-8,11,14-eicosatetraenoyl-CoA  (peroxisome)
   Genes: HGNC:14601 or HGNC:3247

264. fatty acid alpha oxidation(2-Hydroxyphytanoyl-CoA)(nadp)x
   H2O + NADP(3-) + 2-hydroxyphytanoyl-CoA(4-) → formyl-CoA(4-) + 2 H+ + NADPH(4-) + pristanic acid  (peroxisome)
   Genes: HGNC:17856 and HGNC:403

265. fatty acid beta oxidation(C10:2-->C10:1)x
   (2-trans,4-cis)-deca-2,4-dienoyl-CoA + NADPH(4-) → trans-dec-3-enoyl-CoA(4-) + 3 H+ + NADP(3-)  (peroxisome)
   Genes: HGNC:2754

266. isomerization(C10:1)x
   trans-dec-3-enoyl-CoA(4-) → trans-dec-2-enoyl-CoA(4-)  (peroxisome)
   Genes: HGNC:14601 or HGNC:3247

267. fatty acid beta oxidation(C10:1-->C8:0)x
   coenzyme A(4-) + trans-dec-2-enoyl-CoA(4-) + H2O + NAD(1-) → acetyl-CoA(4-) + H+ + NADH(2-) + octanoyl-CoA(4-)  (peroxisome)
   Genes: HGNC:3247 and HGNC:5213 and HGNC:82

268. RE3158
   3-oxo-all-cis-6,9,12,15,18-tetracosapentaenoyl-CoA + coenzyme A(4-) ⇌ Adrenoyl-CoA + acetyl-CoA(4-)  (peroxisome)
   Genes: HGNC:82

269. RE2987
   3(S)-hydroxy-dihomo-gama-linolenoyl-CoA + NAD(1-) ⇌ 3-oxo-dihomo-gama-linolenoyl-CoA + H+ + NADH(2-)  (peroxisome)
   Genes: HGNC:3247 or HGNC:5213

270. RE2991
   3(S)-hydroxy-6Z,9Z,12Z-octadecatrienoyl-CoA + NAD(1-) ⇌ 3-oxo-6Z,9Z,12Z-octadecatrienoyl-CoA + H+ + NADH(2-)  (peroxisome)
   Genes: HGNC:3247 or HGNC:5213

271. RE3076
   H2O + NAD(1-) + Pristanal c ⇌ 2 H+ + NADH(2-) + pristanic acid  (peroxisome)

272. RE3082
   3(R)-hydroxy-pristanoyl-CoA + NAD(1-) ⇌ 3-oxopristanoyl-CoA(4-) + H+ + NADH(2-)  (peroxisome)
   Genes: HGNC:3247 or HGNC:5213

273. RE3156
   3(S)-hydroxy-tetracosa-6,9,12,15,18-all-cis-pentaenoyl-CoA + NAD(1-) ⇌ 3-oxo-all-cis-6,9,12,15,18-tetracosapentaenoyl-CoA + H+ + NADH(2-)  (peroxisome)
   Genes: HGNC:3247 or HGNC:5213

274. fatty acid activation(C15)x
   ATP(4-) + coenzyme A(4-) + pristanic acid → AMP(2-) + diphosphate(3-) + pristanoyl-CoA  (peroxisome)
   Genes: HGNC:10996

275. RE3074
   (2R,6S,10S)-pristanate + ATP(4-) + coenzyme A(4-) ⇌ (2S)-pristanoyl-CoA + AMP(2-) + diphosphate(3-)  (peroxisome)
   Genes: HGNC:10996 or HGNC:16496 or HGNC:16526 or HGNC:3569 or HGNC:3570 or HGNC:3571

276. fatty acid beta oxidation(C15br-->C13br)x
   coenzyme A(4-) + H2O + NAD(1-) + dioxygen + pristanoyl-CoA → hydrogen peroxide + H+ + NADH(2-) + propionyl-CoA(4-) + 4,8,12-trimethyltridecanoyl-CoA(4-)  (peroxisome)
   Genes: HGNC:121 and HGNC:3247 and HGNC:5213 and HGNC:82

277. fatty acid beta oxidation(C13br-->C11br)x
   coenzyme A(4-) + H2O + NAD(1-) + dioxygen + 4,8,12-trimethyltridecanoyl-CoA(4-) → acetyl-CoA(4-) + hydrogen peroxide + H+ + NADH(2-) + 2,6,10-trimethyl undecanoylcoa  (peroxisome)
   Genes: HGNC:121 and HGNC:3247 and HGNC:5213 and HGNC:82

278. fatty acid beta oxidation(C11br-->C9br)x
   coenzyme A(4-) + H2O + NAD(1-) + dioxygen + 2,6,10-trimethyl undecanoylcoa → 4,8 dimethylnonanoyl-CoA + hydrogen peroxide + H+ + NADH(2-) + propionyl-CoA(4-)  (peroxisome)
   Genes: HGNC:121 and HGNC:3247 and HGNC:5213 and HGNC:82

279. Peroxisomal lumped long chain fatty acid oxidation
   coenzyme A(4-) + H2O + NAD(1-) + dioxygen + pristanoyl-CoA → C13 (trimethyl) fatty acyl-coa + hydrogen peroxide + H+ + NADH(2-) + propionyl-CoA(4-)  (peroxisome)
   Genes: (HGNC:10606 and HGNC:121 and HGNC:2754 and (HGNC:3247 or HGNC:5213)) or (HGNC:121 and HGNC:2754 and (HGNC:3247 or HGNC:5213) and HGNC:82)

280. Peroxisomal lumped long chain fatty acid oxidation
   C13 (trimethyl) fatty acyl-coa + coenzyme A(4-) + H2O + NAD(1-) + dioxygen → acetyl-CoA(4-) + C11 (trimethyl) fatty acyl-coa + hydrogen peroxide + H+ + NADH(2-)  (peroxisome)
   Genes: (HGNC:10606 and HGNC:121 and HGNC:2754 and (HGNC:3247 or HGNC:5213)) or (HGNC:121 and HGNC:2754 and (HGNC:3247 or HGNC:5213) and HGNC:82)

281. Peroxisomal lumped long chain fatty acid oxidation
   C11 (trimethyl) fatty acyl-coa + coenzyme A(4-) + H2O + NAD(1-) + dioxygen → 4,8 dimethylnonanoyl-CoA + hydrogen peroxide + H+ + NADH(2-) + propionyl-CoA(4-)  (peroxisome)
   Genes: (HGNC:10606 and HGNC:121 and HGNC:2754 and (HGNC:3247 or HGNC:5213)) or (HGNC:121 and HGNC:2754 and (HGNC:3247 or HGNC:5213) and HGNC:82)

282. Octanoyl-CoA:L-carnitine O-octanoyltransferase EC:2.3.1.137
   (R)-carnitine + octanoyl-CoA(4-) → O-octanoyl-L-carnitine + coenzyme A(4-)  (peroxisome)
   Genes: HGNC:2366

283. Palmitoyl-CoA:L-carnitine O-palmitoyltransferase Fatty acid metabolism EC:2.3.1.21
   O-malonylcarnitine + coenzyme A(4-) → (R)-carnitine + H+ + malonyl-CoA(5-)  (peroxisome)
   Genes: HGNC:2342 or HGNC:2366

284. Palmitoyl-CoA:L-carnitine O-palmitoyltransferase Fatty acid metabolism EC:2.3.1.21
   (R)-carnitine + linoleoyl-CoA → coenzyme A(4-) + O-linoelaidylcarnitine  (peroxisome)

285. production of adipoyl carnitine
   adipoyl-CoA + (R)-carnitine ⇌ adipoyl carnitine + coenzyme A(4-)  (peroxisome)
   Genes: HGNC:2366

286. fatty acid beta oxidation(C10:2-->C8:1)x
   2,7-decadienoylcoa + coenzyme A(4-) + H2O + NAD(1-) → acetyl-CoA(4-) + H+ + NADH(2-) + 5-octenoylcoa  (peroxisome)
   Genes: HGNC:3247 and HGNC:5213 and HGNC:82

287. fatty acid beta oxidation(C8:1-->C6:1)x
   coenzyme A(4-) + H2O + NAD(1-) + dioxygen + 5-octenoylcoa → acetyl-CoA(4-) + hydrogen peroxide + H+ + 3-hexenoylcoa + NADH(2-)  (peroxisome)
   Genes: HGNC:119 and HGNC:3247 and HGNC:5213 and HGNC:82

288. isomerization(C6:1)x
   4 H+ + 3-hexenoylcoa → trans-hex-2-enoyl-CoA  (peroxisome)
   Genes: HGNC:14601 or HGNC:3247

289. fatty acid beta oxidation(C6:1-->C4:0)x
   coenzyme A(4-) + H2O + trans-hex-2-enoyl-CoA + NAD(1-) → acetyl-CoA(4-) + butyryl-CoA(4-) + 5 H+ + NADH(2-)  (peroxisome)
   Genes: HGNC:3247 and HGNC:5213 and HGNC:82

290. fatty acid beta oxidation(C10DC-->C8DC)
   coenzyme A(4-) + H2O + NAD(1-) + dioxygen + sebacoylcoa → acetyl-CoA(4-) + hydrogen peroxide + H+ + NADH(2-) + suberylcoa  (peroxisome)
   Genes: HGNC:119 and HGNC:3247 and HGNC:5213 and HGNC:82

291. fatty acid beta oxidation(C8DC-->C6DC)x
   coenzyme A(4-) + H2O + NAD(1-) + dioxygen + suberylcoa → acetyl-CoA(4-) + adipoyl-CoA + hydrogen peroxide + H+ + NADH(2-)  (peroxisome)
   Genes: HGNC:119 and HGNC:3247 and HGNC:5213 and HGNC:82

292. fatty acid beta oxidation(C6DC-->C4DC)x
   adipoyl-CoA + coenzyme A(4-) + H2O + NAD(1-) + dioxygen → acetyl-CoA(4-) + hydrogen peroxide + H+ + NADH(2-) + succinyl-CoA(5-)  (peroxisome)
   Genes: HGNC:119 and HGNC:3247 and HGNC:5213 and HGNC:82

293. production of succinyl carnitine
   (R)-carnitine + succinyl-CoA(5-) ⇌ succinyl carnitine + coenzyme A(4-)  (peroxisome)
   Genes: HGNC:2366

294. fatty acid beta xoidation(C12:1-->C10)x
   coenzyme A(4-) + trans-dodec-2-enoyl-CoA(4-) + H2O + NAD(1-) → acetyl-CoA(4-) + decanoyl-CoA(4-) + H+ + NADH(2-)  (peroxisome)
   Genes: HGNC:3247 and HGNC:5213 and HGNC:82

295. Beta oxidation of long chain fatty acid
   coenzyme A(4-) + decanoyl-CoA(4-) + H2O + NAD(1-) + dioxygen → acetyl-CoA(4-) + hydrogen peroxide + H+ + NADH(2-) + octanoyl-CoA(4-)  (peroxisome)
   Genes: (HGNC:10606 and HGNC:119 and (HGNC:3247 or HGNC:5213)) or (HGNC:119 and (HGNC:3247 or HGNC:5213) and HGNC:82)

296. fatty acid beta oxidation(C8-->C6)x
   coenzyme A(4-) + H2O + NAD(1-) + dioxygen + octanoyl-CoA(4-) → acetyl-CoA(4-) + hydrogen peroxide + H+ + hexanoyl-CoA(4-) + NADH(2-)  (peroxisome)
   Genes: HGNC:119 and HGNC:3247 and HGNC:5213 and HGNC:82

297. fatty acid beta oxidation(C12:3-->C10:2)x
   2,6,9-dodecatrienoylcoa + coenzyme A(4-) + H2O + NAD(1-) → acetyl-CoA(4-) + 4,7-decadienoylcoa + H+ + NADH(2-)  (peroxisome)
   Genes: HGNC:3247 and HGNC:5213 and HGNC:82

298. fatty acid beta oxidation(C10:2-->C10:3)x
   4,7-decadienoylcoa + dioxygen → 2,4,7-decatrienoylcoa + hydrogen peroxide  (peroxisome)
   Genes: HGNC:119

299. fatty acid beta oxidation(C10:3-->C10:2)x
   2,4,7-decatrienoylcoa + H+ + NADPH(4-) → 3,7-decadienoylcoa + NADP(3-)  (peroxisome)
   Genes: HGNC:2754

300. isomerization(C10:2)x
   3,7-decadienoylcoa → 2,7-decadienoylcoa  (peroxisome)
   Genes: HGNC:14601 or HGNC:3247

301. fatty acid beta oxidation(C12DC-->C10DC)x
   dodecanedioylcoa + coenzyme A(4-) + H2O + NAD(1-) + dioxygen → acetyl-CoA(4-) + hydrogen peroxide + H+ + NADH(2-) + sebacoylcoa  (peroxisome)
   Genes: HGNC:119 and HGNC:3247 and HGNC:5213 and HGNC:82

302. production of sebacoyl carnitine
   (R)-carnitine + sebacoylcoa ⇌ sebacoyl carnitine + coenzyme A(4-)  (peroxisome)
   Genes: HGNC:2366